One subsystem of The Consensus Genome-Scale Metabolic Model of Yeast (hongzhonglu/digital_cell_course), a genome-scale metabolic model of Saccharomyces cerevisiae S288C: 4 reactions and 6 genes.

1. phenylpyruvate decarboxylase, EC 4.1.1.43
   H+ + keto-phenylpyruvate => CO2 + phenylacetaldehyde  (cytoplasm)
   Genes: ARO10 [YDR380W]
   Evidence: PMID 12902239
   KEGG R01377; MetaNetX MNXR125761
   Note: MetaNetX ID curated (PR #220)

2. aldehyde dehydrogenase (2-phenylethanol, NAD), EC 1.1.1.-, 1.1.1.1, 1.1.1.284
   H+ + NADH + phenylacetaldehyde => 2-phenylethanol + NAD  (cytoplasm)
   Genes: ADH5 [YBR145W] or SFA1 [YDL168W] or ADH1 [YOL086C]
   Evidence: PMID 12702265
   KEGG R02611; MetaNetX MNXR95722

3. aldehyde dehydrogenase (phenylacetaldehyde, NAD), EC 1.2.1.3
   H2O + NAD + phenylacetaldehyde => 2 H+ + NADH + phenylacetic acid  (cytoplasm)
   Genes: ALD3 [YMR169C] or ALD2 [YMR170C]
   Evidence: PMID 8801420
   KEGG R02536; MetaNetX MNXR95743

4. R06790
   H+ + phenylacetic acid => 4-hydroxyphenyl acetate  (cytoplasm)
   KEGG R06790; MetaNetX MNXR139469
   Note: metabolites observed in metabolomics data (PR #156) | MetaNetX ID curated (PR #220)

Genes: ADH5, SFA1, ADH1, ALD3, ALD2, ARO10

Subsystem: Phenylalanine metabolism